A KEGG organism pathway
Organism: Clostridium kluyveri DSM 555 (Prokaryotes > Bacteria > Clostridia > Clostridium)
Derived from the reference map by orthology, which does not show that the pathway is active here.

## Reaction sequence 1
(1) Acetyl-[acyl-carrier protein] + Malonyl-[acyl-carrier protein] => Acetoacetyl-[acp]. Acetyl-[acyl-carrier protein] + Malonyl-[acyl-carrier protein] <=> Acetoacetyl-[acp] + CO2 + Acyl-carrier protein (R04355, EC 2.3.1.179). Catalysed by 3-oxoacyl-[acyl-carrier-protein] synthase II: fabF (CKL_0107).
(2) Acetoacetyl-[acp] => (3R)-3-Hydroxybutanoyl-[acyl-carrier protein]. (3R)-3-Hydroxybutanoyl-[acyl-carrier protein] + NADP+ <=> Acetoacetyl-[acp] + NADPH + H+ (R04533, EC 1.1.1.100). Catalysed by 3-oxoacyl-[acyl-carrier protein] reductase: fabG1 (CKL_0106), CKL_0780, fabG2 (CKL_2102).
(3) (3R)-3-Hydroxybutanoyl-[acyl-carrier protein] => But-2-enoyl-[acyl-carrier protein]. (3R)-3-Hydroxybutanoyl-[acyl-carrier protein] <=> But-2-enoyl-[acyl-carrier protein] + H2O (R04428, EC 4.2.1.59). Catalysed by 3-hydroxyacyl-[acyl-carrier-protein] dehydratase: fabZ (CKL_0109).
(4) But-2-enoyl-[acyl-carrier protein] => Butyryl-[acp]. Butyryl-[acp] + NAD+ <=> But-2-enoyl-[acyl-carrier protein] + NADH + H+ (R04429, EC 1.3.1.9). Catalysed by enoyl-[acyl-carrier protein] reductase II: fabI (CKL_0104).
(5) Butyryl-[acp] + Malonyl-[acyl-carrier protein] => 3-Oxohexanoyl-[acp]. Butyryl-[acp] + Malonyl-[acyl-carrier protein] <=> 3-Oxohexanoyl-[acp] + CO2 + Acyl-carrier protein (R04952, EC 2.3.1.179). Catalysed by 3-oxoacyl-[acyl-carrier-protein] synthase II: fabF.
(6) 3-Oxohexanoyl-[acp] => (3R)-3-Hydroxyhexanoyl-[acyl-carrier protein]. (3R)-3-Hydroxyhexanoyl-[acyl-carrier protein] + NADP+ <=> 3-Oxohexanoyl-[acp] + NADPH + H+ (R04953, EC 1.1.1.100). Catalysed by 3-oxoacyl-[acyl-carrier protein] reductase: fabG1, CKL_0780, fabG2.
(7) (3R)-3-Hydroxyhexanoyl-[acyl-carrier protein] => trans-Hex-2-enoyl-[acp]. (3R)-3-Hydroxyhexanoyl-[acyl-carrier protein] <=> trans-Hex-2-enoyl-[acp] + H2O (R04954, EC 4.2.1.59). Catalysed by 3-hydroxyacyl-[acyl-carrier-protein] dehydratase: fabZ.
(8) trans-Hex-2-enoyl-[acp] => Hexanoyl-[acp]. Hexanoyl-[acp] + NAD+ <=> trans-Hex-2-enoyl-[acp] + NADH + H+ (R04955, EC 1.3.1.9). Catalysed by enoyl-[acyl-carrier protein] reductase II: fabI.
(9) Hexanoyl-[acp] + Malonyl-[acyl-carrier protein] => 3-Oxooctanoyl-[acp]. Hexanoyl-[acp] + Malonyl-[acyl-carrier protein] <=> 3-Oxooctanoyl-[acp] + CO2 + Acyl-carrier protein (R04957, EC 2.3.1.179). Catalysed by 3-oxoacyl-[acyl-carrier-protein] synthase II: fabF.
(10) 3-Oxooctanoyl-[acp] => (3R)-3-Hydroxyoctanoyl-[acyl-carrier protein]. (3R)-3-Hydroxyoctanoyl-[acyl-carrier protein] + NADP+ <=> 3-Oxooctanoyl-[acp] + NADPH + H+ (R04536, EC 1.1.1.100). Catalysed by 3-oxoacyl-[acyl-carrier protein] reductase: fabG1, CKL_0780, fabG2.
(11) (3R)-3-Hydroxyoctanoyl-[acyl-carrier protein] => trans-Oct-2-enoyl-[acp]. (3R)-3-Hydroxyoctanoyl-[acyl-carrier protein] <=> trans-Oct-2-enoyl-[acp] + H2O (R04537, EC 4.2.1.59). Catalysed by 3-hydroxyacyl-[acyl-carrier-protein] dehydratase: fabZ.
(12) trans-Oct-2-enoyl-[acp] => Octanoyl-[acp]. Octanoyl-[acp] + NAD+ <=> trans-Oct-2-enoyl-[acp] + NADH + H+ (R04958, EC 1.3.1.9). Catalysed by enoyl-[acyl-carrier protein] reductase II: fabI.
(13) Octanoyl-[acp] + Malonyl-[acyl-carrier protein] => 3-Oxodecanoyl-[acp]. Octanoyl-[acp] + Malonyl-[acyl-carrier protein] <=> 3-Oxodecanoyl-[acp] + CO2 + Acyl-carrier protein (R04960, EC 2.3.1.179). Catalysed by 3-oxoacyl-[acyl-carrier-protein] synthase II: fabF.
(14) 3-Oxodecanoyl-[acp] => (3R)-3-Hydroxydecanoyl-[acyl-carrier protein]. (3R)-3-Hydroxydecanoyl-[acyl-carrier protein] + NADP+ <=> 3-Oxodecanoyl-[acp] + NADPH (R04534, EC 1.1.1.100). Catalysed by 3-oxoacyl-[acyl-carrier protein] reductase: fabG1, CKL_0780, fabG2.
(15) (3R)-3-Hydroxydecanoyl-[acyl-carrier protein] => trans-Dec-2-enoyl-[acp]. (3R)-3-Hydroxydecanoyl-[acyl-carrier protein] <=> trans-Dec-2-enoyl-[acp] + H2O (R04535, EC 4.2.1.59). Catalysed by 3-hydroxyacyl-[acyl-carrier-protein] dehydratase: fabZ.
(16) trans-Dec-2-enoyl-[acp] => Decanoyl-[acp]. Decanoyl-[acp] + NAD+ <=> trans-Dec-2-enoyl-[acp] + NADH + H+ (R04961, EC 1.3.1.9). Catalysed by enoyl-[acyl-carrier protein] reductase II: fabI.
(17) Decanoyl-[acp] + Malonyl-[acyl-carrier protein] => 3-Oxododecanoyl-[acp]. Decanoyl-[acp] + Malonyl-[acyl-carrier protein] <=> 3-Oxododecanoyl-[acp] + CO2 + Acyl-carrier protein (R04963, EC 2.3.1.179). Catalysed by 3-oxoacyl-[acyl-carrier-protein] synthase II: fabF.
(18) 3-Oxododecanoyl-[acp] => (3R)-3-Hydroxydodecanoyl-[acyl-carrier protein]. (3R)-3-Hydroxydodecanoyl-[acyl-carrier protein] + NADP+ <=> 3-Oxododecanoyl-[acp] + NADPH + H+ (R04964, EC 1.1.1.100). Catalysed by 3-oxoacyl-[acyl-carrier protein] reductase: fabG1, CKL_0780, fabG2.
(19) (3R)-3-Hydroxydodecanoyl-[acyl-carrier protein] => trans-Dodec-2-enoyl-[acp]. (3R)-3-Hydroxydodecanoyl-[acyl-carrier protein] <=> trans-Dodec-2-enoyl-[acp] + H2O (R04965, EC 4.2.1.59). Catalysed by 3-hydroxyacyl-[acyl-carrier-protein] dehydratase: fabZ.
(20) trans-Dodec-2-enoyl-[acp] => Dodecanoyl-[acyl-carrier protein]. Dodecanoyl-[acyl-carrier protein] + NAD+ <=> trans-Dodec-2-enoyl-[acp] + NADH + H+ (R04724, EC 1.3.1.9). Catalysed by enoyl-[acyl-carrier protein] reductase II: fabI.
(21) Dodecanoyl-[acyl-carrier protein] + Malonyl-[acyl-carrier protein] => 3-Oxotetradecanoyl-[acp]. Dodecanoyl-[acyl-carrier protein] + Malonyl-[acyl-carrier protein] <=> 3-Oxotetradecanoyl-[acp] + CO2 + Acyl-carrier protein (R04726, EC 2.3.1.179). Catalysed by 3-oxoacyl-[acyl-carrier-protein] synthase II: fabF.
(22) 3-Oxotetradecanoyl-[acp] => (3R)-3-Hydroxytetradecanoyl-[acyl-carrier protein]. (3R)-3-Hydroxytetradecanoyl-[acyl-carrier protein] + NADP+ <=> 3-Oxotetradecanoyl-[acp] + NADPH + H+ (R04566, EC 1.1.1.100). Catalysed by 3-oxoacyl-[acyl-carrier protein] reductase: fabG1, CKL_0780, fabG2.
(23) (3R)-3-Hydroxytetradecanoyl-[acyl-carrier protein] => trans-Tetradec-2-enoyl-[acp]. (3R)-3-Hydroxytetradecanoyl-[acyl-carrier protein] <=> trans-Tetradec-2-enoyl-[acp] + H2O (R04568, EC 4.2.1.59). Catalysed by 3-hydroxyacyl-[acyl-carrier-protein] dehydratase: fabZ.
(24) trans-Tetradec-2-enoyl-[acp] => Tetradecanoyl-[acp]. Tetradecanoyl-[acp] + NAD+ <=> trans-Tetradec-2-enoyl-[acp] + NADH + H+ (R04966, EC 1.3.1.9). Catalysed by enoyl-[acyl-carrier protein] reductase II: fabI.
(25) Tetradecanoyl-[acp] + Malonyl-[acyl-carrier protein] => 3-Oxohexadecanoyl-[acp]. Tetradecanoyl-[acp] + Malonyl-[acyl-carrier protein] <=> 3-Oxohexadecanoyl-[acp] + CO2 + Acyl-carrier protein (R04968, EC 2.3.1.179). Catalysed by 3-oxoacyl-[acyl-carrier-protein] synthase II: fabF.
(26) 3-Oxohexadecanoyl-[acp] => (3R)-3-Hydroxypalmitoyl-[acyl-carrier protein]. (3R)-3-Hydroxypalmitoyl-[acyl-carrier protein] + NADP+ <=> 3-Oxohexadecanoyl-[acp] + NADPH + H+ (R04543, EC 1.1.1.100). Catalysed by 3-oxoacyl-[acyl-carrier protein] reductase: fabG1, CKL_0780, fabG2.
(27) (3R)-3-Hydroxypalmitoyl-[acyl-carrier protein] => trans-Hexadec-2-enoyl-[acp]. (3R)-3-Hydroxypalmitoyl-[acyl-carrier protein] <=> trans-Hexadec-2-enoyl-[acp] + H2O (R04544, EC 4.2.1.59). Catalysed by 3-hydroxyacyl-[acyl-carrier-protein] dehydratase: fabZ.
(28) trans-Hexadec-2-enoyl-[acp] => Hexadecanoyl-[acp]. Hexadecanoyl-[acp] + NAD+ <=> trans-Hexadec-2-enoyl-[acp] + NADH + H+ (R04969, EC 1.3.1.9). Catalysed by enoyl-[acyl-carrier protein] reductase II: fabI.

## Reaction sequence 2 (genes listed for only part of it)
(1) Acetyl-CoA => Malonyl-CoA. ATP + Acetyl-CoA + HCO3- <=> ADP + Orthophosphate + Malonyl-CoA (R00742, EC 6.4.1.2). Catalysed by acetyl-CoA carboxylase, biotin carboxylase subunit: accC (CKL_0110); acetyl-CoA carboxylase carboxyl transferase subunit alpha: accA (CKL_0112); acetyl-CoA carboxylase carboxyl transferase subunit beta: accD (CKL_0111); acetyl-CoA carboxylase biotin carboxyl carrier protein: accB (CKL_0108).
(2) Malonyl-CoA => Malonyl-[acyl-carrier protein]. Malonyl-CoA + Acyl-carrier protein <=> CoA + Malonyl-[acyl-carrier protein] (R01626, EC 2.3.1.39). Catalysed by [acyl-carrier-protein] S-malonyltransferase: fabD (CKL_0105), CKL_1732, CKL_2356.
(3) From the substrate of step 1: Acetyl-CoA => Acetyl-[acyl-carrier protein]. Reaction R01624. No gene is listed for this step.
(4) Acetyl-[acyl-carrier protein] + Malonyl-[acyl-carrier protein] => Acetoacetyl-[acp]. Reaction R04355 (fabF), as in step 1 of reaction sequence 1.
* Alternative to steps 3-4: Acetyl-CoA + Malonyl-[acyl-carrier protein] => Acetoacetyl-[acp]. Acetyl-CoA + Malonyl-[acyl-carrier protein] <=> Acetoacetyl-[acp] + CoA + CO2 (R10707, EC 2.3.1.180). Catalysed by 3-oxoacyl-[acyl-carrier-protein] synthase III: fabH1 (CKL_0102), CKL_2324, fabH2 (CKL_3513).

## Further reactions
* Hexanoyl-CoA => trans-Hex-2-enoyl-CoA. Hexanoyl-CoA + FAD <=> trans-Hex-2-enoyl-CoA + FADH2 (R04751, EC 1.3.8.1). Catalysed by butyryl-CoA dehydrogenase: bcd (CKL_0455).
* 3-Oxohexanoyl-CoA <=> Butanoyl-CoA + Acetyl-CoA. Acetyl-CoA + Butanoyl-CoA <=> CoA + 3-Oxohexanoyl-CoA (R01177, EC 2.3.1.9). Catalysed by acetyl-CoA C-acetyltransferase: thlA1 (CKL_3696), thlA2 (CKL_3697), thlA3 (CKL_3698).
* Butanoyl-CoA <=> Crotonoyl-CoA. Butanoyl-CoA + FAD <=> FADH2 + Crotonoyl-CoA (R01175, EC 1.3.8.1). Catalysed by butyryl-CoA dehydrogenase: bcd.
* Acetoacetyl-CoA <=> Acetyl-CoA. 2 Acetyl-CoA <=> CoA + Acetoacetyl-CoA (R00238, EC 2.3.1.9). Catalysed by acetyl-CoA C-acetyltransferase: thlA1, thlA2, thlA3.
* Hexadecanoic acid => Palmitoyl-CoA. ATP + Hexadecanoic acid + CoA <=> AMP + Palmitoyl-CoA + Diphosphate (R01280, EC 6.2.1.3). Catalysed by long-chain-fatty-acid---CoA ligase: fadD (CKL_3026).
* Hexadecanoyl-[acp] => 3-Oxostearoyl-[acp]. Hexadecanoyl-[acp] + Malonyl-[acyl-carrier protein] <=> 3-Oxostearoyl-[acp] + Acyl-carrier protein + CO2 (R07762, EC 2.3.1.179). Catalysed by 3-oxoacyl-[acyl-carrier-protein] synthase II: fabF.
* 3-Oxostearoyl-[acp] => (3R)-3-Hydroxyoctadecanoyl-[acyl-carrier protein]. 3-Oxostearoyl-[acp] + NADPH + H+ <=> (3R)-3-Hydroxyoctadecanoyl-[acyl-carrier protein] + NADP+ (R07763, EC 1.1.1.100). Catalysed by 3-oxoacyl-[acyl-carrier protein] reductase: fabG1, CKL_0780, fabG2.
* (3R)-3-Hydroxyoctadecanoyl-[acyl-carrier protein] => (2E)-Octadecenoyl-[acp]. (3R)-3-Hydroxyoctadecanoyl-[acyl-carrier protein] <=> (2E)-Octadecenoyl-[acp] + H2O (R07764, EC 2.3.1.-, 4.2.1.-). Catalysed by 3-hydroxyacyl-[acyl-carrier-protein] dehydratase: fabZ.
* (2E)-Octadecenoyl-[acp] => Octadecanoyl-[acyl-carrier protein]. (2E)-Octadecenoyl-[acp] + NADH + H+ <=> Octadecanoyl-[acyl-carrier protein] + NAD+ (R07765, EC 1.3.1.9). Catalysed by enoyl-[acyl-carrier protein] reductase II: fabI.

This pathway is Fatty acid metabolism - Clostridium kluyveri DSM 555.
KEGG pathway ckl01212
Class: Pathway map

## Modules complete in this genome
* beta-Oxidation, acyl-CoA synthesis (M00086)
* Fatty acid biosynthesis, initiation (M00082)
* Fatty acid biosynthesis, elongation (M00083)
